One subsystem of GCF_001423465 (apachecolab/GEM-Generation-Pipeline), a genome-scale metabolic model of an organism or community that the file does not name: 14 reactions and 5 genes.
The model file names no subsystems; reactions are grouped by the subsystem or pathway that their identifiers have in BiGG, VMH, KEGG or MetaCyc, so a group may be only a fragment of its pathway.

1. Aminopeptidase
   Gly asn L + H2O <-> L-Asparagine + Glycine  (cytosol)
   Genes: WP_056844730.1

2. Aminopeptidase
   Gly asp L + H2O <-> L-Aspartate + Glycine  (cytosol)
   Genes: WP_056844730.1

3. Aminopeptidase
   Ala L asp L + H2O <-> L-Alanine + L-Aspartate  (cytosol)
   Genes: WP_056844730.1

4. Aminopeptidase
   H2O + H+ + Met L ala L C8H16N2O3S <-> L-Alanine + L-Methionine  (cytosol)
   Genes: WP_056844730.1

5. Aminopeptidase
   Ala L glu L + H2O <-> L-Alanine + L-Glutamate  (cytosol)
   Genes: WP_056844730.1

6. Aminopeptidase
   Gly glu L + H2O <-> L-Glutamate + Glycine  (cytosol)
   Genes: WP_056844730.1

7. Aminopeptidase
   Gly pro L C7H12N2O3 + H2O -> Glycine + H+ + L-Proline  (cytosol)
   Genes: WP_056844730.1

8. Aspartate transaminase
   2-Oxoglutarate + L-Cysteine -> L-Glutamate + Mercaptopyruvate  (cytosol)

9. Carboxyspermidine dehydrogenase, EC 1.5.1.43
   L-Aspartate 4-semialdehyde + H+ + NADPH + Putrescine -> Carboxyspermidine + H2O + NADP+  (cytosol)
   Genes: WP_056843183.1

10. Carboxynorspermidine decarboxylase, EC 4.1.1.96
   Carboxyspermidine + H+ -> CO2 + Spermidine  (cytosol)
   Genes: WP_056843462.1

11. PUTA3, EC 1.2.1.88, 1.5.1.12
   L-Glutamate 5-semialdehyde + H2O + NAD+ -> L-Glutamate + 2 H+ + NADH  (cytosol)
   Genes: WP_056844637.1

12. Phosphoserine:homoserine phosphotransferase
   L-Homoserine + O-Phospho-L-serine -> O-Phospho-L-homoserine + L-Serine  (cytosol)
   Genes: WP_056844692.1

13. Phospho-threonine phosphatase
   H2O + L-Threonine O-3-phosphate <-> Phosphate + L-Threonine  (cytosol)

14. Threonine phosphotransferase
   O-Phospho-L-serine + L-Threonine -> L-Serine + L-Threonine O-3-phosphate  (cytosol)
   Genes: WP_056844692.1

Subsystem: Amino Acid Metabolism